NP_bin_11_pep (JianfengLiu1/Biohydrogen_GEMs_iMeta): Tyrosine, Tryptophan, and Phenylalanine Metabolism
Organism: an organism or community that the file does not name
12 reactions.
The model file names no subsystems; reactions are grouped by the subsystem or pathway that their identifiers have in BiGG, VMH, KEGG or MetaCyc, so a group may be only a fragment of its pathway.

1. Anthranilate phosphoribosyltransferase, EC 2.4.2.18
   Anthranilate + 5-Phospho-alpha-D-ribose 1-diphosphate -> N-(5-Phospho-D-ribosyl)anthranilate + Diphosphate  (cytosol)

2. Phosphoribosylanthranilate isomerase (irreversible), EC 5.3.1.24
   N-(5-Phospho-D-ribosyl)anthranilate -> 1-(2-Carboxyphenylamino)-1-deoxy-D-ribulose 5-phosphate  (cytosol)

3. Indole-3-glycerol-phosphate synthase, EC 4.1.1.48
   1-(2-Carboxyphenylamino)-1-deoxy-D-ribulose 5-phosphate + H+ -> C'-(3-Indolyl)-glycerol 3-phosphate + CO2 + H2O  (cytosol)

4. Tryptophan synthase (indoleglycerol phosphate), EC 4.2.1.20
   C'-(3-Indolyl)-glycerol 3-phosphate + L-Serine -> Glyceraldehyde 3-phosphate + H2O + L-Tryptophan  (cytosol)

5. 3-dehydroquinate dehydratase, irreversible, EC 4.2.1.10
   3-Dehydroquinate -> 3-Dehydroshikimate + H2O  (cytosol)

6. Shikimate kinase, EC 2.7.1.71
   ATP + Shikimate -> Shikimate 5-phosphate + ADP + H+  (cytosol)

7. Chorismate synthase, EC 4.2.3.5
   5-O-(1-Carboxyvinyl)-3-phosphoshikimate -> Chorismate + Phosphate  (cytosol)

8. Chorismate mutase, EC 5.4.99.5
   Chorismate -> Prephenate  (cytosol)

9. Prephenate dehydratase, EC 4.2.1.51, 4.2.1.91
   H+ + Prephenate -> CO2 + H2O + Phenylpyruvate  (cytosol)

10. Phenylalanine transaminase, EC 2.6.1.1, 2.6.1.5, 2.6.1.57
   2-Oxoglutarate + L-Phenylalanine <-> Phenylpyruvate + L-Glutamate  (cytosol)

11. Tyrosine transaminase  irreversible, EC 2.6.1.1, 2.6.1.5, 2.6.1.57
   3-(4-Hydroxyphenyl)pyruvate + L-Glutamate -> 2-Oxoglutarate + L-Tyrosine  (cytosol)

12. Prephenate dehydrogenase, EC 1.3.1.12
   NAD+ + Prephenate -> 3-(4-Hydroxyphenyl)pyruvate + CO2 + NADH  (cytosol)